One subsystem of KBase model GCF_000017705.1, a genome-scale metabolic model of Vibrio campbellii ATCC BAA-1116: 20 reactions and 16 genes.
The model file names no subsystems; reactions are grouped by the subsystem or pathway that their identifiers have in BiGG, VMH, KEGG or MetaCyc, so a group may be only a fragment of its pathway.

1. (2S,3S)-3-hydroxy-2-methylbutanoyl-CoA:NAD+ oxidoreductase, EC 1.1.1.178, 1.1.1.35
   NAD + 2-methyl-3-hydroxy-butyryl-CoA <=> NADH + H+ + 2-Methylacetoacetyl-CoA  (cytosol)
   Genes: VIBHAR_RS02160 and VIBHAR_RS14555 and VIBHAR_RS20690 and VIBHAR_RS20685

2. acetyl-CoA:propanoyl-CoA 2-C-acetyltransferase, EC 2.3.1.16, 2.3.1.9
   Acetyl-CoA + Propionyl-CoA <=> CoA + 2-Methylacetoacetyl-CoA  (cytosol)
   Genes: VIBHAR_RS20670 or (VIBHAR_RS14560 and VIBHAR_RS02155 and VIBHAR_RS07670)

3. 2-methylpropanoyl-CoA:enzyme N6-(dihydrolipoyl)lysine S-(2-methylpropanoyl)transferase, EC 2.3.1.168
   Dihydrolipoamide + Isobutyryl-CoA <=> CoA + S-(2-Methylpropionyl)-dihydrolipoamide  (cytosol)
   Genes: VIBHAR_RS20940

4. rxn07431, EC 1.2.4.4
   Lipoamide + 2-Methyl-1-hydroxypropyl-TPP <=> TPP + S-(2-Methylpropionyl)-dihydrolipoamide  (cytosol)
   Genes: VIBHAR_RS20945 and VIBHAR_RS20950

5. rxn07434, EC 1.2.4.4
   TPP + H+ + 3MOP => CO2 + 2-Methyl-1-hydroxybutyl-TPP  (cytosol)
   Genes: VIBHAR_RS20945 and VIBHAR_RS20950

6. rxn07435, EC 1.2.4.4
   Lipoamide + 2-Methyl-1-hydroxybutyl-TPP <=> TPP + S-(2-Methylbutanoyl)-dihydrolipoamide-E  (cytosol)
   Genes: VIBHAR_RS20945 and VIBHAR_RS20950

7. rxn07433, EC 1.2.4.4
   Lipoamide + 3-Methyl-1-hydroxybutyl-TPP <=> TPP + S-(3-Methylbutanoyl)-dihydrolipoamide-E  (cytosol)
   Genes: VIBHAR_RS20945 and VIBHAR_RS20950

8. rxn07430, EC 1.2.4.4
   TPP + H+ + 3-Methyl-2-oxobutanoate => CO2 + 2-Methyl-1-hydroxypropyl-TPP  (cytosol)
   Genes: VIBHAR_RS20945 and VIBHAR_RS20950

9. rxn07432, EC 1.2.4.4
   TPP + H+ + 4MOP => CO2 + 3-Methyl-1-hydroxybutyl-TPP  (cytosol)
   Genes: VIBHAR_RS20945 and VIBHAR_RS20950

10. 3-methylbutanoyl-CoA:enzyme N6-(dihydrolipoyl)lysine S-(3-methylbutanoyl)transferase, EC 2.3.1.168
   Dihydrolipoamide + Isovaleryl-CoA <=> CoA + S-(3-Methylbutanoyl)-dihydrolipoamide-E  (cytosol)
   Genes: VIBHAR_RS20940

11. (S)-2-methylbutanoyl-CoA:enzyme N6-(dihydrolipoyl)lysine S-(2-methylbutanoyl)transferase, EC 2.3.1.168
   Dihydrolipoamide + 2-Methylbutyryl-CoA <=> CoA + S-(2-Methylbutanoyl)-dihydrolipoamide-E  (cytosol)
   Genes: VIBHAR_RS20940

12. (S)-3-Hydroxy-3-methylglutaryl-CoA hydro-lyase (trans-3-methylglutaconyl-CoA-forming), EC 4.2.1.18
   HMG-CoA <=> H2O + 3-Methylglutaconyl-CoA  (cytosol)
   Genes: VIBHAR_RS20650

13. 3-Methylcrotonoyl-CoA:carbon-dioxide ligase (ADP-forming), EC 6.4.1.4
   ATP + H2CO3 + Dimethylacryloyl-CoA <=> ADP + Phosphate + H+ + 3-Methylglutaconyl-CoA  (cytosol)
   Genes: VIBHAR_RS20655

14. L-Isoleucine:2-oxoglutarate aminotransferase, EC 2.6.1.42
   2-Oxoglutarate + L-Isoleucine <=> L-Glutamate + 3MOP  (cytosol)
   Genes: VIBHAR_RS01925

15. L-Valine:2-oxoglutarate aminotransferase, EC 2.6.1.42, 2.6.1.6
   2-Oxoglutarate + L-Valine <=> L-Glutamate + 3-Methyl-2-oxobutanoate  (cytosol)
   Genes: VIBHAR_RS01925

16. L-Leucine:2-oxoglutarate aminotransferase, EC 2.6.1.42, 2.6.1.6, 2.6.1.67
   2-Oxoglutarate + L-Leucine <=> L-Glutamate + 4MOP  (cytosol)
   Genes: VIBHAR_RS01925

17. (S)-3-Hydroxyisobutyryl-CoA hydro-lyase, EC 4.2.1.17
   H2O + Methacrylyl-CoA <=> (S)-3-Hydroxyisobutyryl-CoA  (cytosol)
   Genes: (VIBHAR_RS20690 and VIBHAR_RS20685) or (VIBHAR_RS02160 and VIBHAR_RS14555)

18. (2S,3S)-3-Hydroxy-2-methylbutanoyl-CoA hydro-liase, EC 4.2.1.17
   2-methyl-3-hydroxy-butyryl-CoA <=> H2O + Tiglyl-CoA  (cytosol)
   Genes: (VIBHAR_RS02160 and VIBHAR_RS14555) or (VIBHAR_RS20690 and VIBHAR_RS20685)

19. Branched-chain acyl-CoA dehydrogenase, EC 1.3.99.12
   FADH2 + Tiglyl-CoA => FAD + H+ + 2-Methylbutyryl-CoA  (cytosol)
   Genes: VIBHAR_RS20680

20. 3-Methylbutanoyl-CoA:(acceptor) 2,3-oxidoreductase, EC 1.3.8.4, 1.3.99.10, 1.3.99.3
   FADH2 + Dimethylacryloyl-CoA => FAD + H+ + Isovaleryl-CoA  (cytosol)
   Genes: VIBHAR_RS20660

Subsystem: Valine, leucine and isoleucine degradation